Pathway: Metabolic pathways - Celeribacter marinus (part 4 of 7)
KEGG pathway cmar01100
Organism: Celeribacter marinus (Prokaryotes > Bacteria > Alphaproteobacteria > Celeribacter)
The steps and any description are KEGG's general ones. This genome's genes are matched to them by orthology.

[Pimeloyl-ACP biosynthesis, BioC-BioH pathway, malonyl-ACP => pimeloyl-ACP (module M00572, partly present)]
1. Malonyl-[acyl-carrier protein] <=> Malonyl-[acp] methyl ester. Reaction R09543. No gene is listed for this step.
2. Malonyl-[acp] methyl ester <=> 3-Ketoglutaryl-[acp] methyl ester. Malonyl-[acp] methyl ester + Malonyl-[acyl-carrier protein] <=> 3-Ketoglutaryl-[acp] methyl ester + CO2 + Acyl-carrier protein (R10115, EC 2.3.1.179, 2.3.1.41). Catalysed by 3-oxoacyl-[acyl-carrier-protein] synthase I: IMCC12053_1427; 3-oxoacyl-[acyl-carrier-protein] synthase II: IMCC12053_2124.
3. 3-Ketoglutaryl-[acp] methyl ester <=> 3-Hydroxyglutaryl-[acp] methyl ester. 3-Ketoglutaryl-[acp] methyl ester + NADPH + H+ <=> 3-Hydroxyglutaryl-[acp] methyl ester + NADP+ (R10116, EC 1.1.1.100). Catalysed by 3-oxoacyl-[acyl-carrier protein] reductase: IMCC12053_1012, IMCC12053_2126, IMCC12053_2409, IMCC12053_332.
4. 3-Hydroxyglutaryl-[acp] methyl ester <=> Enoylglutaryl-[acp] methyl ester. 3-Hydroxyglutaryl-[acp] methyl ester <=> Enoylglutaryl-[acp] methyl ester + H2O (R10117, EC 4.2.1.59). Catalysed by 3-hydroxyacyl-[acyl-carrier-protein] dehydratase: IMCC12053_505.
5. Enoylglutaryl-[acp] methyl ester <=> Glutaryl-[acp] methyl ester. Enoylglutaryl-[acp] methyl ester + NADPH + H+ <=> Glutaryl-[acp] methyl ester + NADP+ (R10118, EC 1.3.1.10). Catalysed by enoyl-[acyl-carrier protein] reductase I: IMCC12053_1429, IMCC12053_2144.
6. Glutaryl-[acp] methyl ester <=> 3-Ketopimeloyl-[acp] methyl ester. Glutaryl-[acp] methyl ester + Malonyl-[acyl-carrier protein] <=> 3-Ketopimeloyl-[acp] methyl ester + CO2 + Acyl-carrier protein (R10119, EC 2.3.1.179, 2.3.1.41). Catalysed by 3-oxoacyl-[acyl-carrier-protein] synthase I: IMCC12053_1427; 3-oxoacyl-[acyl-carrier-protein] synthase II: IMCC12053_2124.
7. 3-Ketopimeloyl-[acp] methyl ester <=> 3-Hydroxypimeloyl-[acp] methyl ester. 3-Ketopimeloyl-[acp] methyl ester + NADPH + H+ <=> 3-Hydroxypimeloyl-[acp] methyl ester + NADP+ (R10120, EC 1.1.1.100). Catalysed by 3-oxoacyl-[acyl-carrier protein] reductase: IMCC12053_1012, IMCC12053_2126, IMCC12053_2409, IMCC12053_332.
8. 3-Hydroxypimeloyl-[acp] methyl ester <=> Enoylpimeloyl-[acp] methyl ester. 3-Hydroxypimeloyl-[acp] methyl ester <=> Enoylpimeloyl-[acp] methyl ester + H2O (R10121, EC 4.2.1.59). Catalysed by 3-hydroxyacyl-[acyl-carrier-protein] dehydratase: IMCC12053_505.
9. Enoylpimeloyl-[acp] methyl ester <=> Pimeloyl-[acyl-carrier protein] methyl ester. Enoylpimeloyl-[acp] methyl ester + NADPH + H+ <=> Pimeloyl-[acyl-carrier protein] methyl ester + NADP+ (R10122, EC 1.3.1.10). Catalysed by enoyl-[acyl-carrier protein] reductase I: IMCC12053_1429, IMCC12053_2144.
10. Pimeloyl-[acyl-carrier protein] methyl ester <=> Pimeloyl-[acyl-carrier protein]. Reaction R09725. No gene is listed for this step.

[Formaldehyde assimilation, serine pathway (module M00346, partly present)]
1. Glycine <=> L-Serine. 5,10-Methylenetetrahydrofolate + Glycine + H2O <=> Tetrahydrofolate + L-Serine (R00945, EC 2.1.2.1). Catalysed by glycine hydroxymethyltransferase: IMCC12053_2797.
2. L-Serine <=> Hydroxypyruvate. L-Serine + Glyoxylate <=> Hydroxypyruvate + Glycine (R00588, EC 2.6.1.45). Catalysed by alanine-glyoxylate transaminase / serine-glyoxylate transaminase / serine-pyruvate transaminase: IMCC12053_2561.
3. Hydroxypyruvate <=> D-Glycerate. D-Glycerate + NAD+ <=> Hydroxypyruvate + NADH + H+ (R01388, EC 1.1.1.26, 1.1.1.81). Catalysed by glyoxylate reductase: IMCC12053_2974; glyoxylate/hydroxypyruvate reductase: IMCC12053_2869.
4. D-Glycerate <=> 2-Phospho-D-glycerate. D-Glycerate + ATP <=> 2-Phospho-D-glycerate + ADP (R08572, EC 2.7.1.165). Catalysed by glycerate 2-kinase: IMCC12053_778.
5. 2-Phospho-D-glycerate <=> Phosphoenolpyruvate. Reaction R00658 (IMCC12053_2087), as in step 9 of module M00001.
6. Phosphoenolpyruvate <=> Oxaloacetate. Reaction R00345. No gene is listed for this step.
7. Oxaloacetate <=> (S)-Malate. Reaction R00342 (IMCC12053_3022), as in step 10 of module M00009.
8. (S)-Malate <=> L-Malyl-CoA. Reaction R01256. No gene is listed for this step.
9. L-Malyl-CoA <=> Glyoxylate. Reaction R00473 (IMCC12053_1300), as in step 10 of module M00373.
10. Glyoxylate <=> Glycine. Reaction R00588 (IMCC12053_2561), as in step 2 of module M00346.

[Methionine biosynthesis, aspartate => homoserine => methionine (module M00017, partly present)]
1. L-Aspartate <=> 4-Phospho-L-aspartate. Reaction R00480 (IMCC12053_2655), as in step 1 of module M00016.
2. 4-Phospho-L-aspartate <=> L-Aspartate 4-semialdehyde. Reaction R02291 (IMCC12053_1623), as in step 2 of module M00016.
3. L-Aspartate 4-semialdehyde <=> L-Homoserine. L-Homoserine + NAD+ <=> L-Aspartate 4-semialdehyde + NADH + H+ (R01773, EC 1.1.1.3). Catalysed by homoserine dehydrogenase: IMCC12053_903. Alternatively: L-Homoserine + NADP+ <=> L-Aspartate 4-semialdehyde + NADPH + H+ (R01775, EC 1.1.1.3). Catalysed by homoserine dehydrogenase: IMCC12053_903.
4. L-Homoserine <=> O-Succinyl-L-homoserine. Succinyl-CoA + L-Homoserine <=> CoA + O-Succinyl-L-homoserine (R01777, EC 2.3.1.46). Catalysed by homoserine O-succinyltransferase/O-acetyltransferase: IMCC12053_618.
5. O-Succinyl-L-homoserine <=> L-Cystathionine. Reaction R03260. No gene is listed for this step.
6. From the product of step 3: L-Homoserine <=> O-Phospho-L-homoserine. Reaction R01771. No gene is listed for this step.
7. O-Phospho-L-homoserine <=> L-Cystathionine. Reaction R13363. No gene is listed for this step.
8. L-Cystathionine <=> L-Homocysteine. L-Cystathionine + H2O <=> L-Homocysteine + Ammonia + Pyruvate (R01286, EC 4.4.1.13). Catalysed by cysteine-S-conjugate beta-lyase: IMCC12053_1543.
9. L-Homocysteine <=> L-Methionine. 5-Methyltetrahydrofolate + L-Homocysteine <=> Tetrahydrofolate + L-Methionine (R00946, EC 2.1.1.13). Catalysed by 5-methyltetrahydrofolate--homocysteine methyltransferase: IMCC12053_2076, IMCC12053_428.

[De novo pyrimidine biosynthesis, glutamine (+ PRPP) => UMP (module M00051, partly present)]
1. L-Glutamine <=> Carbamoyl phosphate. 2 ATP + L-Glutamine + HCO3- + H2O <=> 2 ADP + Orthophosphate + L-Glutamate + Carbamoyl phosphate (R00575, EC 6.3.5.5). Catalysed by carbamoyl-phosphate synthase large subunit: IMCC12053_1094; carbamoyl-phosphate synthase small subunit: IMCC12053_791.
2. Carbamoyl phosphate <=> N-Carbamoyl-L-aspartate. Carbamoyl phosphate + L-Aspartate <=> Orthophosphate + N-Carbamoyl-L-aspartate (R01397, EC 2.1.3.2). Catalysed by aspartate carbamoyltransferase catalytic subunit: IMCC12053_1340.
3. N-Carbamoyl-L-aspartate <=> (S)-Dihydroorotate. (S)-Dihydroorotate + H2O <=> N-Carbamoyl-L-aspartate (R01993, EC 3.5.2.3). Catalysed by dihydroorotase: IMCC12053_1343, IMCC12053_2383.
4. (S)-Dihydroorotate <=> Orotate. (S)-Dihydroorotate + Quinone <=> Orotate + Hydroquinone (R01868, EC 1.3.5.2). Catalysed by dihydroorotate dehydrogenase: IMCC12053_2774.
5. Orotate + 5-Phospho-alpha-D-ribose 1-diphosphate <=> Orotidine 5'-phosphate. Orotidine 5'-phosphate + Diphosphate <=> Orotate + 5-Phospho-alpha-D-ribose 1-diphosphate (R01870, EC 2.4.2.10). Catalysed by orotate phosphoribosyltransferase: IMCC12053_2384.
6. Orotidine 5'-phosphate <=> UMP. Orotidine 5'-phosphate <=> UMP + CO2 (R00965, EC 4.1.1.23). Catalysed by orotidine-5'-phosphate decarboxylase: IMCC12053_1968.

[Pyrimidine deoxyribonucleotide biosynthesis, UDP => dTTP (module M00938, partly present)]
1. UDP <=> dUDP. Reaction R02018 (IMCC12053_2138, IMCC12053_2953), as in step 7 of module M00053.
2. dUDP <=> dUTP. Reaction R02331 (IMCC12053_319), as in step 8 of module M00053.
3. dUTP <=> dUMP. dUTP + H2O <=> dUMP + Diphosphate (R02100, EC 3.6.1.23). Catalysed by dUTP diphosphatase: IMCC12053_2979.
4. dUMP <=> dTMP. dUMP + 5,10-Methylenetetrahydrofolate <=> Dihydrofolate + dTMP (R02101, EC 2.1.1.45). Catalysed by thymidylate synthase: IMCC12053_2534.
5. dTMP <=> dTDP. ATP + dTMP <=> ADP + dTDP (R02094, EC 2.7.4.9). Catalysed by dTMP kinase: IMCC12053_2343.
6. dTDP <=> dTTP. ATP + dTDP <=> ADP + dTTP (R02093, EC 2.7.4.6). Catalysed by nucleoside-diphosphate kinase: IMCC12053_319.

[Pyridoxal phosphate biosynthesis, erythrose-4P => pyridoxal-P (module M00124, partly present)]
1. D-Erythrose 4-phosphate <=> 4-Phospho-D-erythronate. Reaction R01825. No gene is listed for this step.
2. 4-Phospho-D-erythronate <=> 2-Oxo-3-hydroxy-4-phosphobutanoate. Reaction R04210. No gene is listed for this step.
3. 2-Oxo-3-hydroxy-4-phosphobutanoate <=> O-Phospho-4-hydroxy-L-threonine. O-Phospho-4-hydroxy-L-threonine + 2-Oxoglutarate <=> 2-Oxo-3-hydroxy-4-phosphobutanoate + L-Glutamate (R05085, EC 2.6.1.52). Catalysed by phosphoserine aminotransferase: IMCC12053_1654.
4. O-Phospho-4-hydroxy-L-threonine <=> 2-Amino-3-oxo-4-phosphonooxybutyrate. O-Phospho-4-hydroxy-L-threonine + NAD+ <=> 2-Amino-3-oxo-4-phosphonooxybutyrate + NADH + H+ (R05681, EC 1.1.1.262). Catalysed by 4-hydroxythreonine-4-phosphate dehydrogenase: IMCC12053_309.
5. 2-Amino-3-oxo-4-phosphonooxybutyrate <=> 3-Amino-2-oxopropyl phosphate. 2-Amino-3-oxo-4-phosphonooxybutyrate <=> 3-Amino-2-oxopropyl phosphate + CO2 (R07406, EC 1.1.1.262). Catalysed by 4-hydroxythreonine-4-phosphate dehydrogenase: IMCC12053_309.
6. 3-Amino-2-oxopropyl phosphate <=> Pyridoxine phosphate. 3-Amino-2-oxopropyl phosphate + 1-Deoxy-D-xylulose 5-phosphate <=> Pyridoxine phosphate + Orthophosphate + 2 H2O (R05838, EC 2.6.99.2). Catalysed by pyridoxine 5-phosphate synthase: IMCC12053_1525.
7. Pyridoxine phosphate <=> Pyridoxal phosphate. Pyridoxine phosphate + Oxygen <=> Hydrogen peroxide + Pyridoxal phosphate (R00278, EC 1.4.3.5). Catalysed by pyridoxamine 5'-phosphate oxidase: IMCC12053_2143, IMCC12053_779.

[Galactonate degradation, De Ley-Doudoroff pathway, galactonate => glycerate-3P (module M00552, partly present)]
1. D-Galactonate <=> 2-Dehydro-3-deoxy-D-galactonate. Reaction R03033. No gene is listed for this step.
2. 2-Dehydro-3-deoxy-D-galactonate <=> 2-Dehydro-3-deoxy-6-phospho-D-galactonate. ATP + 2-Dehydro-3-deoxy-D-galactonate <=> ADP + 2-Dehydro-3-deoxy-6-phospho-D-galactonate (R03387, EC 2.7.1.58). Catalysed by 2-dehydro-3-deoxygalactonokinase: IMCC12053_2822.
3. 2-Dehydro-3-deoxy-6-phospho-D-galactonate <=> D-Glyceraldehyde 3-phosphate. 2-Dehydro-3-deoxy-6-phospho-D-galactonate <=> Pyruvate + D-Glyceraldehyde 3-phosphate (R01064, EC 4.1.2.21). Catalysed by 2-dehydro-3-deoxyphosphogalactonate aldolase: IMCC12053_2823.
4. D-Glyceraldehyde 3-phosphate <=> 3-Phospho-D-glyceroyl phosphate. Reaction R01061 (IMCC12053_757, IMCC12053_759), as in step 6 of module M00001.
5. 3-Phospho-D-glyceroyl phosphate <=> 3-Phospho-D-glycerate. Reaction R01512 (IMCC12053_2097), as in step 7 of module M00001.

[Phenylalanine biosynthesis, chorismate => phenylpyruvate => phenylalanine (module M00024, partly present)]
1. Chorismate <=> Prephenate (R01715, EC 5.4.99.5). Catalysed by chorismate mutase: IMCC12053_1199.
2. Prephenate <=> Phenylpyruvate. Prephenate <=> Phenylpyruvate + H2O + CO2 (R01373, EC 4.2.1.51, 4.2.1.91). Catalysed by cyclohexadienyl dehydratase: IMCC12053_3035; prephenate dehydratase: IMCC12053_1266.
3. Phenylpyruvate <=> L-Phenylalanine. L-Phenylalanine + 2-Oxoglutarate <=> Phenylpyruvate + L-Glutamate (R00694, EC 2.6.1.1, 2.6.1.9). Catalysed by aspartate aminotransferase: IMCC12053_2541; aspartate aminotransferase: IMCC12053_1577; histidinol-phosphate aminotransferase: IMCC12053_1147, IMCC12053_2560.

[CMP-KDO biosynthesis, ribulose-5P => CMP-KDO (module M00063, partly present)]
1. D-Ribulose 5-phosphate <=> D-Arabinose 5-phosphate. D-Arabinose 5-phosphate <=> D-Ribulose 5-phosphate (R01530, EC 5.3.1.13). Catalysed by arabinose-5-phosphate isomerase: IMCC12053_1837.
2. D-Arabinose 5-phosphate <=> 3-Deoxy-D-manno-octulosonate 8-phosphate. 3-Deoxy-D-manno-octulosonate 8-phosphate + Orthophosphate <=> Phosphoenolpyruvate + D-Arabinose 5-phosphate + H2O (R03254, EC 2.5.1.55). Catalysed by 2-dehydro-3-deoxyphosphooctonate aldolase (KDO 8-P synthase): IMCC12053_322.
3. 3-Deoxy-D-manno-octulosonate 8-phosphate <=> 3-Deoxy-D-manno-octulosonate. Reaction R03350. No gene is listed for this step.
4. 3-Deoxy-D-manno-octulosonate <=> CMP-3-deoxy-D-manno-octulosonate. CTP + 3-Deoxy-D-manno-octulosonate <=> Diphosphate + CMP-3-deoxy-D-manno-octulosonate (R03351, EC 2.7.7.38). Catalysed by 3-deoxy-manno-octulosonate cytidylyltransferase (CMP-KDO synthetase): IMCC12053_1825.

[C1-unit interconversion, prokaryotes (module M00140, partly present)]
1. Tetrahydrofolate <=> 5,10-Methylenetetrahydrofolate. Reaction R00945 (IMCC12053_2797), as in step 1 of module M00346.
2. 5,10-Methylenetetrahydrofolate <=> 5,10-Methenyltetrahydrofolate. 5,10-Methylenetetrahydrofolate + NADP+ <=> 5,10-Methenyltetrahydrofolate + NADPH (R01220, EC 1.5.1.5). Catalysed by methylenetetrahydrofolate dehydrogenase (NADP+) / methenyltetrahydrofolate cyclohydrolase: IMCC12053_2705.
3. 5,10-Methenyltetrahydrofolate <=> 10-Formyltetrahydrofolate. 5,10-Methenyltetrahydrofolate + H2O <=> 10-Formyltetrahydrofolate + H+ (R01655, EC 3.5.4.9). Catalysed by methylenetetrahydrofolate dehydrogenase (NADP+) / methenyltetrahydrofolate cyclohydrolase: IMCC12053_2705.
4. 10-Formyltetrahydrofolate <=> Tetrahydrofolate. Reaction R00943. No gene is listed for this step.

[Pantothenate biosynthesis, valine/L-aspartate => pantothenate (module M00119, partly present)]
1. L-Valine <=> 3-Methyl-2-oxobutanoic acid. Reaction R01214 (IMCC12053_1849), as in step 5 of module M00019.
2. 3-Methyl-2-oxobutanoic acid <=> 2-Dehydropantoate. 5,10-Methylenetetrahydrofolate + 3-Methyl-2-oxobutanoic acid + H2O <=> Tetrahydrofolate + 2-Dehydropantoate (R01226, EC 2.1.2.11). Catalysed by 3-methyl-2-oxobutanoate hydroxymethyltransferase: IMCC12053_2972.
3. 2-Dehydropantoate <=> (R)-Pantoate. Reaction R02472. No gene is listed for this step.
4. New starting compound: L-Aspartate <=> beta-Alanine. Reaction R00489. No gene is listed for this step.
5. (R)-Pantoate + beta-Alanine <=> Pantothenate. ATP + (R)-Pantoate + beta-Alanine <=> AMP + Diphosphate + Pantothenate (R02473, EC 6.3.2.1). Catalysed by pantoate--beta-alanine ligase: IMCC12053_2971.

[Assimilatory sulfate reduction, sulfate => H2S (module M00176, partly present)]
1. Sulfate <=> Adenylyl sulfate. ATP + Sulfate <=> Diphosphate + Adenylyl sulfate (R00529, EC 2.7.7.4). Catalysed by sulfate adenylyltransferase: IMCC12053_1111.
2. Adenylyl sulfate <=> 3'-Phosphoadenylyl sulfate. Reaction R00509. No gene is listed for this step.
3. 3'-Phosphoadenylyl sulfate <=> Sulfite. Thioredoxin + 3'-Phosphoadenylyl sulfate <=> Thioredoxin disulfide + Sulfite + Adenosine 3',5'-bisphosphate (R02021, EC 1.8.4.8). Catalysed by phosphoadenosine phosphosulfate reductase: IMCC12053_2153.
4. Sulfite <=> Hydrogen sulfide. Hydrogen sulfide + 3 NADP+ + 3 H2O <=> Sulfite + 3 NADPH + 3 H+ (R00858, EC 1.8.1.2). Catalysed by sulfite reductase (NADPH) flavoprotein alpha-component: IMCC12053_2633; sulfite reductase (NADPH) hemoprotein beta-component: IMCC12053_2152.

[Isoleucine biosynthesis, pyruvate => 2-oxobutanoate (module M00535, partly present)]
1. Pyruvate <=> (R)-2-Methylmalate. Reaction R07399. No gene is listed for this step.
2. (R)-2-Methylmalate <=> 2-Methylmaleate. (R)-2-Methylmalate <=> 2-Methylmaleate + H2O (R03896, EC 4.2.1.35). Catalysed by 3-isopropylmalate/(R)-2-methylmalate dehydratase large subunit: IMCC12053_1676; 3-isopropylmalate/(R)-2-methylmalate dehydratase small subunit: IMCC12053_1677.
3. 2-Methylmaleate <=> D-erythro-3-Methylmalate. 2-Methylmaleate + H2O <=> D-erythro-3-Methylmalate (R03898, EC 4.2.1.35). Catalysed by 3-isopropylmalate/(R)-2-methylmalate dehydratase large subunit: IMCC12053_1676; 3-isopropylmalate/(R)-2-methylmalate dehydratase small subunit: IMCC12053_1677.
4. D-erythro-3-Methylmalate <=> 2-Oxobutanoate. 2-Oxobutanoate + CO2 + NADH + H+ <=> D-erythro-3-Methylmalate + NAD+ (R00994, EC 1.1.1.85). Catalysed by 3-isopropylmalate dehydrogenase: IMCC12053_1682.

[Assimilatory nitrate reduction, nitrate => ammonia (module M00531, partly present)]
1. Nitrate <=> Nitrite. Nitrite + Acceptor + H2O <=> Nitrate + Reduced acceptor (R00798, EC 1.7.99.-). Catalysed by assimilatory nitrate reductase catalytic subunit: IMCC12053_176.
2. Nitrite <=> Ammonia. Ammonia + 3 NAD+ + 2 H2O <=> Nitrite + 3 NADH + 3 H+ (R00787, EC 1.7.1.4). Catalysed by nitrite reductase [NAD(P)H] large subunit: IMCC12053_175. Alternatively: Ammonia + 3 NADP+ + 2 H2O <=> Nitrite + 3 NADPH + 3 H+ (R00789, EC 1.7.1.4). Catalysed by nitrite reductase [NAD(P)H] large subunit: IMCC12053_175.

[Ketone body biosynthesis, acetyl-CoA => acetoacetate/3-hydroxybutyrate/acetone (module M00088, partly present)]
1. Acetyl-CoA <=> Acetoacetyl-CoA. Reaction R00238 (IMCC12053_1314, IMCC12053_2783), as in step 1 of module M00373.
2. Acetoacetyl-CoA + Acetyl-CoA <=> (S)-3-Hydroxy-3-methylglutaryl-CoA. Reaction R01978. No gene is listed for this step.
3. (S)-3-Hydroxy-3-methylglutaryl-CoA <=> Acetoacetate + Acetyl-CoA. (S)-3-Hydroxy-3-methylglutaryl-CoA <=> Acetyl-CoA + Acetoacetate (R01360, EC 4.1.3.4). Catalysed by hydroxymethylglutaryl-CoA lyase: IMCC12053_266.
4. Acetoacetate <=> (R)-3-Hydroxybutanoate. (R)-3-Hydroxybutanoate + NAD+ <=> Acetoacetate + NADH + H+ (R01361, EC 1.1.1.30). Catalysed by 3-hydroxybutyrate dehydrogenase: IMCC12053_414.
5. From the product of step 3: Acetoacetate <=> Acetone. Reaction R01366. No gene is listed for this step.

[UDP-MurNAc biosynthesis, anhMurNAc => UDP-MurNAc (module M00996, partly present)]
1. 1,6-Anhydro-N-acetyl-beta-muramate <=> N-Acetylmuramic acid 6-phosphate. ATP + 1,6-Anhydro-N-acetyl-beta-muramate + H2O <=> ADP + N-Acetylmuramic acid 6-phosphate (R12755, EC 2.7.1.170). Catalysed by anhydro-N-acetylmuramic acid kinase: IMCC12053_2091.
2. N-Acetylmuramic acid 6-phosphate <=> N-Acetylmuramate. Reaction R11785. No gene is listed for this step.
3. N-Acetylmuramate <=> N-Acetylmuramic acid alpha-1-phosphate. N-Acetylmuramate + ATP <=> N-Acetylmuramic acid alpha-1-phosphate + ADP (R11024, EC 2.7.1.221). Catalysed by N-acetylmuramate 1-kinase: IMCC12053_1755.
4. N-Acetylmuramic acid alpha-1-phosphate <=> UDP-N-acetylmuramate. N-Acetylmuramic acid alpha-1-phosphate + UTP <=> UDP-N-acetylmuramate + Diphosphate (R11025, EC 2.7.7.99). Catalysed by N-acetyl-alpha-D-muramate 1-phosphate uridylyltransferase: IMCC12053_1756.

[C10-C20 isoprenoid biosynthesis, bacteria (module M00364, partly present)]
1. Dimethylallyl diphosphate + Isopentenyl diphosphate <=> Geranyl diphosphate. Dimethylallyl diphosphate + Isopentenyl diphosphate <=> Diphosphate + Geranyl diphosphate (R01658, EC 2.5.1.1). Catalysed by farnesyl diphosphate synthase: IMCC12053_1853.
2. Geranyl diphosphate + Isopentenyl diphosphate <=> trans,trans-Farnesyl diphosphate. Geranyl diphosphate + Isopentenyl diphosphate <=> Diphosphate + trans,trans-Farnesyl diphosphate (R02003, EC 2.5.1.10). Catalysed by farnesyl diphosphate synthase: IMCC12053_1853.
3. trans,trans-Farnesyl diphosphate + Isopentenyl diphosphate <=> Geranylgeranyl diphosphate. Reaction R02061. No gene is listed for this step.

[Methionine degradation (module M00035, partly present)]
1. L-Methionine <=> S-Adenosyl-L-methionine. Orthophosphate + Diphosphate + S-Adenosyl-L-methionine <=> ATP + L-Methionine + H2O (R00177, EC 2.5.1.6). Catalysed by S-adenosylmethionine synthetase: IMCC12053_1411.
2. S-Adenosyl-L-methionine <=> S-Adenosyl-L-homocysteine. Reaction R04858. No gene is listed for this step.
3. S-Adenosyl-L-homocysteine <=> L-Homocysteine. S-Adenosyl-L-homocysteine + H2O <=> Adenosine + L-Homocysteine (R00192, EC 3.13.2.1). Catalysed by adenosylhomocysteinase: IMCC12053_1739.
4. L-Serine + L-Homocysteine <=> L-Cystathionine. Reaction R01290. No gene is listed for this step.

[Galactose degradation, Leloir pathway, galactose => alpha-D-glucose-1P (module M00632, partly present)]
1. D-Galactose <=> alpha-D-Galactose (R10619, EC 5.1.3.3). Catalysed by aldose 1-epimerase: IMCC12053_2825.
2. alpha-D-Galactose <=> alpha-D-Galactose 1-phosphate. Reaction R01092. No gene is listed for this step.
3. alpha-D-Galactose 1-phosphate + UDP-glucose <=> UDP-alpha-D-galactose + D-Glucose 1-phosphate. Reaction R00955. No gene is listed for this step.
4. UDP-alpha-D-galactose <=> UDP-glucose. UDP-glucose <=> UDP-alpha-D-galactose (R00291, EC 5.1.3.2). Catalysed by UDP-glucose 4-epimerase: IMCC12053_1827, IMCC12053_28.

[Catechol ortho-cleavage, catechol => 3-oxoadipate (module M00568, partly present)]
1. Catechol <=> cis,cis-Muconate. Reaction R00817. No gene is listed for this step.
2. cis,cis-Muconate <=> (S)-5-Oxo-2,5-dihydrofuran-2-acetate (R06989, EC 5.5.1.1). Catalysed by muconate cycloisomerase: IMCC12053_2587.
3. (S)-5-Oxo-2,5-dihydrofuran-2-acetate <=> 2-Oxo-2,3-dihydrofuran-5-acetate. Reaction R06990. No gene is listed for this step.
4. 2-Oxo-2,3-dihydrofuran-5-acetate <=> 3-Oxoadipate. 2-Oxo-2,3-dihydrofuran-5-acetate + H2O <=> 3-Oxoadipate (R02991, EC 3.1.1.24). Catalysed by 3-oxoadipate enol-lactonase: IMCC12053_1434.

[Further reactions]
- trans-Hexadec-2-enoyl-CoA <=> (S)-3-Hydroxyhexadecanoyl-CoA. (S)-3-Hydroxyhexadecanoyl-CoA <=> trans-Hexadec-2-enoyl-CoA + H2O (R04738, EC 4.2.1.17). Catalysed by 3-hydroxyacyl-CoA dehydrogenase / enoyl-CoA hydratase / 3-hydroxybutyryl-CoA epimerase: IMCC12053_2784.
- (S)-3-Hydroxyhexadecanoyl-CoA <=> 3-Oxopalmitoyl-CoA. (S)-3-Hydroxyhexadecanoyl-CoA + NAD+ <=> 3-Oxopalmitoyl-CoA + NADH + H+ (R04737, EC 1.1.1.35). Catalysed by 3-hydroxyacyl-CoA dehydrogenase / enoyl-CoA hydratase / 3-hydroxybutyryl-CoA epimerase: IMCC12053_2784; 3-hydroxyacyl-CoA dehydrogenase: IMCC12053_2161.
- trans-Tetradec-2-enoyl-CoA <=> (S)-3-Hydroxytetradecanoyl-CoA. (S)-3-Hydroxytetradecanoyl-CoA <=> trans-Tetradec-2-enoyl-CoA + H2O (R04740, EC 4.2.1.17). Catalysed by 3-hydroxyacyl-CoA dehydrogenase / enoyl-CoA hydratase / 3-hydroxybutyryl-CoA epimerase: IMCC12053_2784.
- (S)-3-Hydroxytetradecanoyl-CoA <=> 3-Oxotetradecanoyl-CoA. (S)-3-Hydroxytetradecanoyl-CoA + NAD+ <=> 3-Oxotetradecanoyl-CoA + NADH (R04739, EC 1.1.1.35). Catalysed by 3-hydroxyacyl-CoA dehydrogenase / enoyl-CoA hydratase / 3-hydroxybutyryl-CoA epimerase: IMCC12053_2784; 3-hydroxyacyl-CoA dehydrogenase: IMCC12053_2161.
- 2-trans-Dodecenoyl-CoA <=> (S)-3-Hydroxydodecanoyl-CoA. (S)-3-Hydroxydodecanoyl-CoA <=> 2-trans-Dodecenoyl-CoA + H2O (R04170, EC 4.2.1.17). Catalysed by 3-hydroxyacyl-CoA dehydrogenase / enoyl-CoA hydratase / 3-hydroxybutyryl-CoA epimerase: IMCC12053_2784.
- (S)-3-Hydroxydodecanoyl-CoA <=> 3-Oxododecanoyl-CoA. (S)-3-Hydroxydodecanoyl-CoA + NAD+ <=> 3-Oxododecanoyl-CoA + NADH + H+ (R04741, EC 1.1.1.35). Catalysed by 3-hydroxyacyl-CoA dehydrogenase / enoyl-CoA hydratase / 3-hydroxybutyryl-CoA epimerase: IMCC12053_2784; 3-hydroxyacyl-CoA dehydrogenase: IMCC12053_2161.
- trans-Dec-2-enoyl-CoA <=> (S)-Hydroxydecanoyl-CoA. (S)-Hydroxydecanoyl-CoA <=> trans-Dec-2-enoyl-CoA + H2O (R04744, EC 4.2.1.17). Catalysed by 3-hydroxyacyl-CoA dehydrogenase / enoyl-CoA hydratase / 3-hydroxybutyryl-CoA epimerase: IMCC12053_2784.
- (S)-Hydroxydecanoyl-CoA <=> 3-Oxodecanoyl-CoA. (S)-Hydroxydecanoyl-CoA + NAD+ <=> 3-Oxodecanoyl-CoA + NADH + H+ (R04743, EC 1.1.1.35). Catalysed by 3-hydroxyacyl-CoA dehydrogenase: IMCC12053_2161.
- trans-Oct-2-enoyl-CoA <=> (S)-3-Hydroxyoctanoyl-CoA. (S)-3-Hydroxyoctanoyl-CoA <=> trans-Oct-2-enoyl-CoA + H2O (R04746, EC 4.2.1.17). Catalysed by 3-hydroxyacyl-CoA dehydrogenase / enoyl-CoA hydratase / 3-hydroxybutyryl-CoA epimerase: IMCC12053_2784.
- (S)-3-Hydroxyoctanoyl-CoA <=> 3-Oxooctanoyl-CoA. (S)-3-Hydroxyoctanoyl-CoA + NAD+ <=> 3-Oxooctanoyl-CoA + NADH + H+ (R04745, EC 1.1.1.35). Catalysed by 3-hydroxyacyl-CoA dehydrogenase / enoyl-CoA hydratase / 3-hydroxybutyryl-CoA epimerase: IMCC12053_2784; 3-hydroxyacyl-CoA dehydrogenase: IMCC12053_2161.
- trans-Hex-2-enoyl-CoA <=> (S)-Hydroxyhexanoyl-CoA. (S)-Hydroxyhexanoyl-CoA <=> trans-Hex-2-enoyl-CoA + H2O (R04749, EC 4.2.1.17). Catalysed by 3-hydroxyacyl-CoA dehydrogenase / enoyl-CoA hydratase / 3-hydroxybutyryl-CoA epimerase: IMCC12053_2784.
- (S)-Hydroxyhexanoyl-CoA <=> 3-Oxohexanoyl-CoA. (S)-Hydroxyhexanoyl-CoA + NAD+ <=> 3-Oxohexanoyl-CoA + NADH + H+ (R04748, EC 1.1.1.35). Catalysed by 3-hydroxyacyl-CoA dehydrogenase / enoyl-CoA hydratase / 3-hydroxybutyryl-CoA epimerase: IMCC12053_2784; 3-hydroxyacyl-CoA dehydrogenase: IMCC12053_2161.
- 3-Oxohexanoyl-CoA <=> Butanoyl-CoA + Acetyl-CoA. Acetyl-CoA + Butanoyl-CoA <=> CoA + 3-Oxohexanoyl-CoA (R01177, EC 2.3.1.9). Catalysed by acetyl-CoA C-acetyltransferase: IMCC12053_1314, IMCC12053_2783.
- Crotonoyl-CoA <=> (S)-3-Hydroxybutanoyl-CoA. (S)-3-Hydroxybutanoyl-CoA <=> Crotonoyl-CoA + H2O (R03026, EC 4.2.1.150, 4.2.1.17). Catalysed by short-chain-enoyl-CoA hydratase: IMCC12053_1698; 3-hydroxyacyl-CoA dehydrogenase / enoyl-CoA hydratase / 3-hydroxybutyryl-CoA epimerase: IMCC12053_2784.
- (S)-3-Hydroxybutanoyl-CoA <=> Acetoacetyl-CoA. (S)-3-Hydroxybutanoyl-CoA + NAD+ <=> Acetoacetyl-CoA + NADH + H+ (R01975, EC 1.1.1.35). Catalysed by 3-hydroxyacyl-CoA dehydrogenase / enoyl-CoA hydratase / 3-hydroxybutyryl-CoA epimerase: IMCC12053_2784; 3-hydroxyacyl-CoA dehydrogenase: IMCC12053_2161.
- Pyruvate <=> Oxaloacetate. ATP + Pyruvate + HCO3- <=> ADP + Orthophosphate + Oxaloacetate (R00344, EC 6.4.1.1). Catalysed by pyruvate carboxylase: IMCC12053_844.
- 2-Oxoglutarate <=> L-Glutamate. L-Glutamate + NADP+ + H2O <=> 2-Oxoglutarate + Ammonia + NADPH + H+ (R00248, EC 1.4.1.13). Catalysed by glutamate synthase (NADPH) large chain: IMCC12053_1842; glutamate synthase (NADPH) small chain: IMCC12053_1841.
- 5'-Methylthioadenosine <=> S-Methyl-5-thio-D-ribose 1-phosphate. 5'-Methylthioadenosine + Orthophosphate <=> Adenine + S-Methyl-5-thio-D-ribose 1-phosphate (R01402, EC 2.4.2.28). Catalysed by 5'-methylthioadenosine phosphorylase: IMCC12053_2663; purine-nucleoside/S-methyl-5'-thioadenosine phosphorylase / adenosine deaminase: IMCC12053_1103.
- Geranylgeranyl diphosphate <=> Prephytoene diphosphate. 2 Geranylgeranyl diphosphate <=> Diphosphate + Prephytoene diphosphate (R02065, EC 2.5.1.32). Catalysed by 15-cis-phytoene synthase: IMCC12053_358.
- Prephytoene diphosphate <=> 15-cis-Phytoene. Prephytoene diphosphate <=> Diphosphate + 15-cis-Phytoene (R04218, EC 2.5.1.32). Catalysed by 15-cis-phytoene synthase: IMCC12053_358.
- trans-Anhydromevalonate 5-phosphate <=> Isopentenyl phosphate. trans-Anhydromevalonate 5-phosphate <=> Isopentenyl phosphate + CO2 (R12895, EC 4.1.1.126). Catalysed by flavin prenyltransferase: IMCC12053_2878.
- 5-Oxopentanoate <=> Glutarate. 5-Oxopentanoate + NAD+ + H2O <=> Glutarate + NADH + H+ (R02401, EC 1.2.1.20). Catalysed by succinate-semialdehyde dehydrogenase / glutarate-semialdehyde dehydrogenase: IMCC12053_1992.
- 2-Phosphoglycolate <=> Glycolate. 2-Phosphoglycolate + H2O <=> Glycolate + Orthophosphate (R01334, EC 3.1.3.18). Catalysed by phosphoglycolate phosphatase: IMCC12053_2438, IMCC12053_3057, IMCC12053_912.
- Glycolate + Oxygen <=> Glyoxylate + Hydrogen peroxide (R00475, EC 1.1.3.15). Catalysed by glycolate dehydrogenase FAD-linked subunit: IMCC12053_1166; glycolate dehydrogenase FAD-binding subunit: IMCC12053_1165; glycolate dehydrogenase iron-sulfur subunit: IMCC12053_1164.
- Glyoxylate + L-Glutamate <=> 2-Oxoglutarate + Glycine. Glycine + 2-Oxoglutarate <=> Glyoxylate + L-Glutamate (R00372, EC 2.6.1.44). Catalysed by alanine-glyoxylate transaminase / serine-glyoxylate transaminase / serine-pyruvate transaminase: IMCC12053_2561.
- Glyoxylate <=> Glycine. L-Alanine + Glyoxylate <=> Pyruvate + Glycine (R00369, EC 2.6.1.44). Catalysed by alanine-glyoxylate transaminase / serine-glyoxylate transaminase / serine-pyruvate transaminase: IMCC12053_2561.
- Hydroxypyruvate <=> D-Glycerate. D-Glycerate + NADP+ <=> Hydroxypyruvate + NADPH + H+ (R01392, EC 1.1.1.79, 1.1.1.81). Catalysed by glyoxylate/hydroxypyruvate reductase: IMCC12053_2869.
- 4-Amino-5-hydroxymethyl-2-methylpyrimidine diphosphate + 2-(2-Carboxy-4-methylthiazol-5-yl)ethyl phosphate <=> Thiamin monophosphate. 4-Amino-5-hydroxymethyl-2-methylpyrimidine diphosphate + 2-(2-Carboxy-4-methylthiazol-5-yl)ethyl phosphate <=> Thiamin monophosphate + Diphosphate + CO2 (R10712, EC 2.5.1.3). Catalysed by thiamine-phosphate pyrophosphorylase: IMCC12053_562.
- Demethylmenaquinol <=> Menaquinol. Demethylmenaquinol + S-Adenosyl-L-methionine <=> Menaquinol + S-Adenosyl-L-homocysteine (R09736, EC 2.1.1.163). Catalysed by demethylmenaquinone methyltransferase / 2-methoxy-6-polyprenyl-1,4-benzoquinol methylase: IMCC12053_1700.
- 4-Hydroxy-3-polyprenylbenzoate <=> 2-Polyprenylphenol. 2-Polyprenylphenol + CO2 <=> 4-Hydroxy-3-polyprenylbenzoate (R04985, EC 4.1.1.98). Catalysed by flavin prenyltransferase: IMCC12053_2878.
- 2-Polyprenyl-6-hydroxyphenol <=> 2-Polyprenyl-6-methoxyphenol. 2-Polyprenyl-6-hydroxyphenol + S-Adenosyl-L-methionine <=> 2-Polyprenyl-6-methoxyphenol + S-Adenosyl-L-homocysteine (R08769, EC 2.1.1.222). Catalysed by 2-polyprenyl-6-hydroxyphenyl methylase / 3-demethylubiquinone-9 3-methyltransferase: IMCC12053_1806.
- 2-Polyprenyl-6-methoxyphenol <=> 2-Methoxy-6-all-trans-polyprenyl-1,4-benzoquinol. 2-Polyprenyl-6-methoxyphenol + Oxygen <=> 2-Methoxy-6-all-trans-polyprenyl-1,4-benzoquinol + H2O (R12658, EC 1.14.13.-). Catalysed by 2-octaprenyl-6-methoxyphenol hydroxylase: IMCC12053_1924, IMCC12053_797.
- 2-Methoxy-6-all-trans-polyprenyl-1,4-benzoquinol <=> 5-Methoxy-2-methyl-3-(all-trans-polyprenyl)benzene-1,4-diol. S-Adenosyl-L-methionine + 2-Methoxy-6-all-trans-polyprenyl-1,4-benzoquinol <=> S-Adenosyl-L-homocysteine + 5-Methoxy-2-methyl-3-(all-trans-polyprenyl)benzene-1,4-diol (R09737, EC 2.1.1.201). Catalysed by demethylmenaquinone methyltransferase / 2-methoxy-6-polyprenyl-1,4-benzoquinol methylase: IMCC12053_1700.
- 3-Demethylubiquinol <=> Ubiquinol. S-Adenosyl-L-methionine + 3-Demethylubiquinol <=> S-Adenosyl-L-homocysteine + Ubiquinol (R12657, EC 2.1.1.64). Catalysed by 2-polyprenyl-6-hydroxyphenyl methylase / 3-demethylubiquinone-9 3-methyltransferase: IMCC12053_1806.
- Xylitol <=> D-Xylulose. Xylitol + NAD+ <=> D-Xylulose + NADH + H+ (R01896, EC 1.1.1.9). Catalysed by D-xylulose reductase: IMCC12053_2454.
- D-Xylulose <=> D-Xylulose 5-phosphate. ATP + D-Xylulose <=> ADP + D-Xylulose 5-phosphate (R01639, EC 2.7.1.17). Catalysed by xylulokinase: IMCC12053_252.
- trans-Cinnamate <=> cis-3-(3-Carboxyethenyl)-3,5-cyclohexadiene-1,2-diol. trans-Cinnamate + Oxygen + NADH + H+ <=> cis-3-(3-Carboxyethenyl)-3,5-cyclohexadiene-1,2-diol + NAD+ (R06783, EC 1.14.12.19). Catalysed by 3-phenylpropionate/trans-cinnamate dioxygenase ferredoxin reductase component: IMCC12053_1592, IMCC12053_2589; 3-phenylpropionate/trans-cinnamate dioxygenase ferredoxin component: IMCC12053_2590.
- 2-(1,2-Epoxy-1,2-dihydrophenyl)acetyl-CoA <=> 2-Oxepin-2(3H)-ylideneacetyl-CoA (R09837, EC 5.3.3.18). Catalysed by 2-(1,2-epoxy-1,2-dihydrophenyl)acetyl-CoA isomerase: IMCC12053_736.
- 3-Oxo-5,6-dehydrosuberyl-CoA <=> 5-Carboxy-2-pentenoyl-CoA. 3-Oxo-5,6-dehydrosuberyl-CoA + CoA <=> 5-Carboxy-2-pentenoyl-CoA + Acetyl-CoA (R09839, EC 2.3.1.223). Catalysed by 2-(1,2-epoxy-1,2-dihydrophenyl)acetyl-CoA isomerase: IMCC12053_736.
- 5-Carboxy-2-pentenoyl-CoA <=> (3S)-3-Hydroxyadipyl-CoA. 5-Carboxy-2-pentenoyl-CoA + H2O <=> (3S)-3-Hydroxyadipyl-CoA (R06942, EC 4.2.1.17). Catalysed by 3-hydroxyacyl-CoA dehydrogenase / enoyl-CoA hydratase / 3-hydroxybutyryl-CoA epimerase: IMCC12053_2784.
- (3S)-3-Hydroxyadipyl-CoA <=> 3-Oxoadipyl-CoA. (3S)-3-Hydroxyadipyl-CoA + NAD+ <=> 3-Oxoadipyl-CoA + NADH + H+ (R06941, EC 1.1.1.157, 1.1.1.35). Catalysed by 3-hydroxybutyryl-CoA dehydrogenase: IMCC12053_1508; 3-hydroxyacyl-CoA dehydrogenase / enoyl-CoA hydratase / 3-hydroxybutyryl-CoA epimerase: IMCC12053_2784.
- Coproporphyrin III <=> Fe-coproporphyrin III. Fe-coproporphyrin III + 2 H+ <=> Coproporphyrin III + Fe2+ (R11329, EC 4.99.1.9). Catalysed by protoporphyrin/coproporphyrin ferrochelatase: IMCC12053_1799.
- Nicotinate D-ribonucleotide <=> Deamino-NAD+. ATP + Nicotinate D-ribonucleotide <=> Diphosphate + Deamino-NAD+ (R03005, EC 2.7.7.18). Catalysed by nicotinate-nucleotide adenylyltransferase: IMCC12053_2841.
